AGORA2 Escherichia coli LT 68: Glycolysis/gluconeogenesis
Organism: Escherichia coli LT 68
33 reactions and 39 genes.

1. 6-phospho-beta-glucosidase (6PHBG), EC 3.2.1.86
   Water + Salicin 6-phosphate -> 2-(Hydroxymethyl)phenol + D-Glucose 6-phosphate  (cytosol)
   Genes: ECLT68_2218 or ECLT68_1630

2. alpha-D-Glucose 6-phosphate ketol-isomerase (G6PI), EC 5.3.1.9
   D-Glucose 6-phosphate <-> beta-D-glucose 6-phosphate  (cytosol)
   Genes: ECLT68_0902

3. beta-D-Glucose 6-phosphate ketol-isomerase (G6PI3), EC 5.3.1.9
   beta-D-glucose 6-phosphate <-> D-Fructose 6-phosphate  (cytosol)
   Genes: ECLT68_0902

4. Phosphofructokinase (PFK), EC 2.7.1.11
   ATP + D-Fructose 6-phosphate -> ADP + D-Fructose 1,6-bisphosphate + proton  (cytosol)
   Genes: 670890.3.1002_22.peg or 670890.3.299_23.peg

5. Fructose-Bisphosphate Aldolase (FBA), EC 4.1.2.13
   D-Fructose 1,6-bisphosphate <-> Dihydroxyacetone phosphate + Glyceraldehyde 3-phosphate  (cytosol)
   Genes: 670890.3.2091_5.peg or 670890.3.2738_4.peg

6. Triose-Phosphate Isomerase (TPI), EC 5.3.1.1
   Dihydroxyacetone phosphate <-> Glyceraldehyde 3-phosphate  (cytosol)
   Genes: 670890.3.999_45.peg

7. Glyceraldehyde-3-Phosphate Dehydrogenase (GAPD), EC 1.2.1.12, 1.2.1.59
   Glyceraldehyde 3-phosphate + Nicotinamide adenine dinucleotide + hydrogenphosphate <-> 3-Phospho-D-glyceroyl phosphate + proton + Nicotinamide adenine dinucleotide - reduced  (cytosol)
   Genes: 670890.3.2501_11.peg

8. Acylphosphatase (ACYP), EC 3.6.1.7
   3-Phospho-D-glyceroyl phosphate + Water -> 3-Phospho-D-glycerate + proton + hydrogenphosphate  (cytosol)
   Genes: ECLT68_0480

9. Phosphoglycerate Kinase (PGK), EC 2.7.2.3
   3-Phospho-D-glycerate + ATP <-> 3-Phospho-D-glyceroyl phosphate + ADP  (cytosol)
   Genes: 670890.3.2090_30.peg

10. Phosphoglycerate Mutase (PGM), EC 5.4.2.1, 5.4.2.11, 5.4.2.12
   D-Glycerate 2-phosphate <-> 3-Phospho-D-glycerate  (cytosol)
   Genes: 670890.3.3906_33.peg or 670890.3.3907_33.peg or 670890.3.4768_33.peg

11. Fructose-Bisphosphatase (FBP), EC 3.1.3.11
   D-Fructose 1,6-bisphosphate + Water -> D-Fructose 6-phosphate + hydrogenphosphate  (cytosol)
   Genes: 670890.3.2081_10.peg or 670890.3.3738_8.peg or 670890.3.993_10.peg

12. Glucose-6-Phosphate Isomerase (PGI), EC 5.3.1.9
   D-Glucose 6-phosphate <-> D-Fructose 6-phosphate  (cytosol)
   Genes: 670890.3.882_27.peg

13. phosphoglucomutase (PGMT2), EC 5.4.2.2
   beta D-Glucose 1-phosphate <-> beta-D-glucose 6-phosphate  (cytosol)
   Genes: ECLT68_2971

14. Phosphoglucomutase (PGMT), EC 5.4.2.2, 5.4.2.5, 5.4.2.8
   D-Glucose 1-phosphate <-> D-Glucose 6-phosphate  (cytosol)
   Genes: ECLT68_4877

15. Salicin 6 phosphate glucohydrolase (6PHBG2), EC 3.2.1.86
   Water + Salicin 6-phosphate -> 2-(Hydroxymethyl)phenol + beta-D-glucose 6-phosphate  (cytosol)
   Genes: ECLT68_2401 or (ECLT68_2218 or ECLT68_1630)

16. Arbutin 6-phosphate glucohydrolase (AB6PGH), EC 3.2.1.86
   Arbutin 6-phosphate + Water -> D-Glucose 6-phosphate + Hydroquinone  (cytosol)
   Genes: ECLT68_1630 or ECLT68_2218

17. Arbutin 6-phosphate glucohydrolase (AB6PGH2), EC 3.2.1.86
   Arbutin 6-phosphate + Water -> beta-D-glucose 6-phosphate + Hydroquinone  (cytosol)
   Genes: ECLT68_2401 or (ECLT68_2218 or ECLT68_1630)

18. Acetyl Coenzyme A Synthetase (ACS), EC 6.2.1.1
   Acetate + ATP + Coenzyme A -> Acetyl-CoA + AMP + Diphosphate  (cytosol)
   Genes: ECLT68_3698

19. pyruvate dehydrogenase (dihydrolipoamide) reversible (PDHbr), EC 2.3.1.12
   S-Acetyldihydrolipoamide + Coenzyme A <-> Acetyl-CoA + dihydrolipoamide  (cytosol)
   Genes: ECLT68_4213

20. pyruvate dehydrogenase (dihydrolipoamide dehydrogenase) (PDHc), EC 1.8.1.4
   dihydrolipoamide + Nicotinamide adenine dinucleotide -> proton + lipoamide + Nicotinamide adenine dinucleotide - reduced  (cytosol)
   Genes: ECLT68_4214 or ECLT68_4214

21. alcohol dehydrogenase (ethanol) (ALCD2x), EC 1.1.1.1, 1.1.1.71
   Ethanol + Nicotinamide adenine dinucleotide <-> Acetaldehyde + proton + Nicotinamide adenine dinucleotide - reduced  (cytosol)
   Genes: ECLT68_3919 or ECLT68_1466 or ECLT68_3056 or ECLT68_5375

22. 6-phospho-beta-glucosidase (BGLA1), EC 3.2.1.86
   6-Phospho-beta-D-glucosyl-(1,4)-D-glucose + Water -> D-Glucose 6-phosphate + D-glucose  (cytosol)
   Genes: ECLT68_1630 or ECLT68_2218

23. aldose 1-epimerase (glucose), reversible (GALM1r), EC 5.1.3.3
   beta D-glucose <-> D-glucose  (cytosol)
   Genes: ECLT68_4948

24. Hexokinase (D-Glucose:ATP) (HEX1), EC 2.7.1.1, 2.7.1.2
   ATP + D-glucose -> ADP + D-Glucose 6-phosphate + proton  (cytosol)
   Genes: ECLT68_5240

25. Enolase (ENO), EC 4.2.1.11
   D-Glycerate 2-phosphate <-> Water + Phosphoenolpyruvate  (cytosol)
   Genes: 670890.3.2220_3.peg

26. Pyruvate Kinase (PYK), EC 2.7.1.40
   ADP + proton + Phosphoenolpyruvate -> ATP + Pyruvate  (cytosol)
   Genes: 670890.3.5446_36.peg or 670890.3.616_36.peg

27. L-Lactate Dehydrogenase (LDH_L), EC 1.1.1.27
   L-lactate + Nicotinamide adenine dinucleotide <-> proton + Nicotinamide adenine dinucleotide - reduced + Pyruvate  (cytosol)
   Genes: ECLT68_1488

28. phosphoenolpyruvate synthase (PPS), EC 2.7.9.2
   ATP + Water + Pyruvate -> AMP + 2 proton + Phosphoenolpyruvate + hydrogenphosphate  (cytosol)
   Genes: ECLT68_5664

29. fructose-1-phosphate kinase (FRUK), EC 2.7.1.56
   ATP + D-Fructose 1-phosphate -> ADP + D-Fructose 1,6-bisphosphate + proton  (cytosol)
   Genes: unknown gene and ECLT68_3457

30. Glucose-1-phosphatase, irreversible (G1PPi)
   D-Glucose 1-phosphate + Water -> D-glucose + hydrogenphosphate  (cytosol)
   Genes: ECLT68_0441

31. glucose-1-phosphate adenylyltransferase (GLGC), EC 2.7.7.27
   ATP + D-Glucose 1-phosphate + proton -> ADP alpha-D-glucoside(2-) + Diphosphate  (cytosol)
   Genes: unknown gene and ECLT68_1280

32. ATPD-glucose 6-phosphotransferase (HEXb), EC 2.7.1.1
   ATP + beta D-glucose -> ADP + beta-D-glucose 6-phosphate + proton  (cytosol)
   Genes: ECLT68_5240

33. Phosphofructokinase (PFK_2), EC 2.7.1.11
   ATP + D-Tagatose 6-phosphate -> ADP + proton + D-Tagatose 1,6-biphosphate  (cytosol)
   Genes: (unknown gene and ECLT68_3457) or ECLT68_1042

Genes: ECLT68_2218, ECLT68_1630, ECLT68_2401, ECLT68_3698, ECLT68_0480, ECLT68_3919, ECLT68_1466, ECLT68_3056, ECLT68_5375, 670890.3.2220_3.peg, 670890.3.2091_5.peg, 670890.3.2738_4.peg, 670890.3.2081_10.peg, 670890.3.3738_8.peg, 670890.3.993_10.peg, ECLT68_3457, ECLT68_0441, ECLT68_0902, ECLT68_4948, 670890.3.2501_11.peg, ECLT68_1280, ECLT68_5240, ECLT68_1488, ECLT68_4213, ECLT68_4214, 670890.3.1002_22.peg, 670890.3.299_23.peg, ECLT68_1042, 670890.3.882_27.peg, 670890.3.2090_30.peg, 670890.3.3906_33.peg, 670890.3.3907_33.peg, 670890.3.4768_33.peg, ECLT68_4877, ECLT68_2971, ECLT68_5664, 670890.3.5446_36.peg, 670890.3.616_36.peg, 670890.3.999_45.peg